One subsystem of iNF517_reducedFVA_splitted (gabrieletaz/MINN), a genome-scale metabolic model of an organism or community that the file does not name: 12 reactions and 3 genes.
The model file names no subsystems; reactions are grouped by the subsystem or pathway that their identifiers have in BiGG, VMH, KEGG or MetaCyc, so a group may be only a fragment of its pathway.

1. Phosphogluconate dehydrogenase, EC 1.1.1.44, 1.1.1.351
   6-Phospho-D-gluconate + Nicotinamide adenine dinucleotide phosphate => CO2 + Nicotinamide adenine dinucleotide phosphate - reduced + D-Ribulose 5-phosphate  (cytosol)
   Genes: LLMG_RS12405 or LLMG_RS03045

2. Ribulose 5-phosphate 3-epimerase, EC 5.1.3.1
   D-Ribulose 5-phosphate => D-Xylulose 5-phosphate  (cytosol)

3. Ribulose 5-phosphate 3-epimerase, EC 5.1.3.1
   D-Xylulose 5-phosphate => D-Ribulose 5-phosphate  (cytosol)

4. Ribose-5-phosphate isomerase, EC 5.3.1.6
   D-Ribulose 5-phosphate => Alpha-D-Ribose 5-phosphate  (cytosol)

5. Ribose-5-phosphate isomerase, EC 5.3.1.6
   Alpha-D-Ribose 5-phosphate => D-Ribulose 5-phosphate  (cytosol)

6. Transketolase, EC 2.2.1.1
   D-Erythrose 4-phosphate + D-Xylulose 5-phosphate => D-Fructose 6-phosphate + Glyceraldehyde 3-phosphate  (cytosol)

7. Transketolase, EC 2.2.1.1
   D-Fructose 6-phosphate + Glyceraldehyde 3-phosphate => D-Erythrose 4-phosphate + D-Xylulose 5-phosphate  (cytosol)

8. 6-phosphogluconolactonase, EC 3.1.1.31
   6-phospho-D-glucono-1,5-lactone + H2O => 6-Phospho-D-gluconate + H+  (cytosol)
   Genes: LLMG_RS12210

9. Glucose 6-phosphate dehydrogenase, EC 1.1.1.363, 1.1.1.49
   D-Glucose 6-phosphate + Nicotinamide adenine dinucleotide phosphate => 6-phospho-D-glucono-1,5-lactone + H+ + Nicotinamide adenine dinucleotide phosphate - reduced  (cytosol)

10. Glucose 6-phosphate dehydrogenase, EC 1.1.1.363, 1.1.1.49
   6-phospho-D-glucono-1,5-lactone + H+ + Nicotinamide adenine dinucleotide phosphate - reduced => D-Glucose 6-phosphate + Nicotinamide adenine dinucleotide phosphate  (cytosol)

11. Glucose 6 phosphate isomerase, EC 5.3.1.9, 5.1.3.15
   D-Glucose 6-phosphate => Beta D glucose 6 phosphate  (cytosol)

12. Glucose 6 phosphate isomerase, EC 5.3.1.9, 5.1.3.15
   Beta D glucose 6 phosphate => D-Glucose 6-phosphate  (cytosol)

Genes: LLMG_RS12405, LLMG_RS03045, LLMG_RS12210

Subsystem: Pentose phosphate pathway